One subsystem of KBase model GCF_001641285.1, a genome-scale metabolic model of Dyella thiooxydans: 12 reactions and 12 genes.
The model file names no subsystems; reactions are grouped by the subsystem or pathway that their identifiers have in BiGG, VMH, KEGG or MetaCyc, so a group may be only a fragment of its pathway.

1. (S)-malate:NAD+ oxidoreductase, EC 1.1.1.299, 1.1.1.37
   NAD + L-Malate ⇌ NADH + Oxaloacetate + H+  (cytosol)
   Genes: ATSB10_RS00985

2. acetyl-CoA:oxaloacetate C-acetyltransferase (thioester-hydrolysing), EC 2.3.3.1, 2.3.3.16, 2.3.3.3
   H2O + Acetyl-CoA + Oxaloacetate → CoA + H+ + Citrate  (cytosol)
   Genes: ATSB10_RS11680

3. citrate hydro-lyase (cis-aconitate-forming), EC 4.2.1.3, 4.2.1.4
   Citrate ⇌ H2O + cis-Aconitate  (cytosol)
   Genes: ATSB10_RS03115 or ATSB10_RS03110

4. isocitrate hydro-lyase (cis-aconitate-forming), EC 4.2.1.3
   Isocitrate ⇌ H2O + cis-Aconitate  (cytosol)
   Genes: ATSB10_RS03115 or ATSB10_RS03110

5. Succinate:CoA ligase (ADP-forming), EC 6.2.1.5
   ATP + CoA + Succinate ⇌ ADP + Phosphate + Succinyl-CoA  (cytosol)
   Genes: ATSB10_RS10915 and ATSB10_RS10920

6. succinyl-CoA:enzyme N6-(dihydrolipoyl)lysine S-succinyltransferase, EC 2.3.1.61
   Succinyl-CoA + Dihydrolipoamide ⇌ CoA + S-Succinyldihydrolipoamide  (cytosol)
   Genes: ATSB10_RS02910

7. 3-Carboxy-1-hydroxypropyl-ThPP:lipoamde, EC 1.2.4.2
   Lipoamide + 3-Carboxy-1-hydroxypropyl-ThPP ⇌ TPP + S-Succinyldihydrolipoamide  (cytosol)
   Genes: ATSB10_RS02915

8. 2-Oxoglutarate:Thiamin diphosphate 2-oxidoreductase(decarboxylating, EC 1.2.4.2
   2-Oxoglutarate + TPP + H+ → CO2 + 3-Carboxy-1-hydroxypropyl-ThPP  (cytosol)
   Genes: ATSB10_RS02915

9. Isocitrate:NAD+ oxidoreductase (decarboxylating), EC 1.1.1.286, 1.1.1.41
   NAD + Isocitrate → NADH + CO2 + 2-Oxoglutarate  (cytosol)
   Genes: ATSB10_RS06110

10. (S)-malate hydro-lyase (fumarate-forming), EC 4.2.1.2
   L-Malate ⇌ H2O + Fumarate  (cytosol)
   Genes: ATSB10_RS18590 or ATSB10_RS03010

11. Isocitrate:NADP+ oxidoreductase (decarboxylating), EC 1.1.1.42
   NADP + Isocitrate ⇌ NADPH + H+ + Oxalosuccinate  (cytosol)
   Genes: ATSB10_RS15895

12. oxalosuccinate carboxy-lyase (2-oxoglutarate-forming), EC 1.1.1.42, 4.1.1.-
   H+ + Oxalosuccinate → CO2 + 2-Oxoglutarate  (cytosol)
   Genes: ATSB10_RS15895

Subsystem: Citrate cycle (TCA cycle)